# Cardiolipin Biosynthesis CL(14:1(9Z)/14:1(11Z)/18:0/24:1(9Z)) (PW010474)

Organism: Saccharomyces cerevisiae S288C
Source: YMDB

## Proteins
Probable 1-acyl-sn-glycerol-3-phosphate acyltransferase (SLC1, YDL052C, P33333); Glycerol-3-phosphate O-acyltransferase 1 (GPT1, YBL011W, P32784); Glycerol-3-phosphate O-acyltransferase 2 (GPT2, YKR067W, P36148); Lysophospholipid acyltransferase (ALE1, YOR175C, Q08548); CDP-diacylglycerol--glycerol-3-phosphate 3-phosphatidyltransferase (PGS1, YCL004W, P25578); Phosphatidate cytidylyltransferase (CDS1, YBR029C, P38221); Cardiolipin synthase (CRD1, YDL142C, Q07560); Lipase 5 (TGL5, YOR081C, Q12043); Lipase 4 (TGL4, YKR089C, P36165); Phosphatidylglycerophosphatase GEP4, mitochondrial (GEP4, YHR100C, P38812); Taz1p (N1NWI7); Cld1p (N1P9W4); Mitochondrial distribution and morphology protein 35 (MDM35, YKL053C-A, O60200); Mitochondrial distribution and morphology protein 10 (MDM10, YAL010C, P18409); Maintenance of mitochondrial morphology protein 1 (MMM1, YLL006W, P41800); Mitochondrial distribution and morphology protein 34 (MDM34, YGL219C, P53083); Phosphatidate cytidylyltransferase, mitochondrial (TAM41, YGR046W, P53230); Protein UPS1, mitochondrial (UPS1, YLR193C, Q05776); Lysophosphatidic acid:oleoyl-CoA acyltransferase 1 (LOA1, YPR139C, Q06508); Mitochondrial distribution and morphology protein 12 (MDM12, YOL009C, Q92328)

## Metabolites
Coenzyme A; Glycerol 3-phosphate; Pyrophosphate; LPA(16:0/0:0); Cytidine triphosphate; Palmityl-CoA; Dihydroxyacetone phosphate; Cytidine monophosphate; NADPH; NADP; hexadec-2-enoyl-CoA; palmitoyl-CoA; hydron; water; phosphate; PA(16:0/16:1(9Z)); CL(14:1(9Z)/14:1(11Z)/18:0/24:1(9Z)); 1-MLCL(0:0/16:0/16:0/16:0); 2-MLCL(16:0/16:0/16:0/0:0); CDP-DG(14:1(9Z)/14:1(11Z)); CDP-DG(18:0/24:1(9Z)); PA(14:1(9Z)/14:1(11Z)); PGP(16:0/16:0); PG(16:0/16:0); Glycerone phosphate

## Reactions of these enzymes among the pathway's metabolites
1. PA(14:1(9Z)/14:1(11Z)) + Hydrogen Ion + Cytidine triphosphate => Pyrophosphate + CDP-DG(14:1(9Z)/14:1(11Z)); enzyme: Phosphatidate cytidylyltransferase (CDS1), Phosphatidate cytidylyltransferase, mitochondrial (TAM41)
2. CDP-DG(14:1(9Z)/14:1(11Z)) + Glycerol 3-phosphate => PGP(16:0/16:0) + Hydrogen Ion + Cytidine monophosphate; enzyme: CDP-diacylglycerol--glycerol-3-phosphate 3-phosphatidyltransferase (PGS1)
3. PGP(16:0/16:0) + water => phosphate + PG(16:0/16:0); enzyme: Phosphatidylglycerophosphatase GEP4, mitochondrial (GEP4)
4. PG(16:0/16:0) + CDP-DG(18:0/24:1(9Z)) => Cytidine monophosphate + Hydrogen Ion + CL(14:1(9Z)/14:1(11Z)/18:0/24:1(9Z)); enzyme: Cardiolipin synthase (CRD1)
5. CL(14:1(9Z)/14:1(11Z)/18:0/24:1(9Z)) => 1-MLCL(0:0/16:0/16:0/16:0); enzyme: Cld1p (N1P9W4)
6. 2-MLCL(16:0/16:0/16:0/0:0) => CL(14:1(9Z)/14:1(11Z)/18:0/24:1(9Z)); enzyme: Taz1p (N1NWI7)